pentachlorophenol degradation in an organism or community that the file does not name
Subsystem of output (mishakula-group/BioEMMA_article), a genome-scale metabolic model of an organism or community that the file does not name. It holds 28 reactions and 10 genes.

- H+ + NADH + Maleylacetate -> NAD + 3-Oxoadipate in the cytosol. 3-oxoadipate:NAD+ oxidoreductase (EC 1.3.1.32), encoded by GJPNBCKF_00715 or GJPNBCKF_02933 or GJPNBCKF_03039 or GJPNBCKF_03333 or GJPNBCKF_03409 or GJPNBCKF_03979 or GJPNBCKF_04011 or GJPNBCKF_04182. KEGG R02988; MetaNetX MNXR107871.
- H+ + NADPH + Maleylacetate -> NADP + 3-Oxoadipate in the cytosol. 3-oxoadipate:NADP+ oxidoreductase (EC 1.3.1.32), encoded by GJPNBCKF_00715 or GJPNBCKF_02933 or GJPNBCKF_03039 or GJPNBCKF_03333 or GJPNBCKF_03409 or GJPNBCKF_03979 or GJPNBCKF_04011 or GJPNBCKF_04182. KEGG R02989; MetaNetX MNXR107872.
- S-(2,2-Dichloro-1-hydroxy)ethyl glutathione -> GSH + 2,2-Dichloroacetaldehyde in the cytosol. S-(2,2-dichloro-1-hydroxy)ethyl-glutathione 2,2-dichloroacetaldehyde-lyase (glutathione-forming) (EC 2.5.1.18), encoded by GJPNBCKF_00565. KEGG R07091; MetaNetX MNXR110799.
- 2 GSH + Tetrachlorohydroquinone <-> H+ + Oxidized glutathione + Cl- + 2,3,6-Trichlorohydroquinone in the cytosol. rxn03702 (EC 1.8.5.7), encoded by GJPNBCKF_01914. KEGG R05402; MetaNetX MNXR109550.
- 2 GSH + 2,3,6-Trichlorohydroquinone <-> H+ + Oxidized glutathione + Cl- + 2,6-Dichlorohydroquinone in the cytosol. rxn03703 (EC 2.5.1.18), encoded by GJPNBCKF_00565. KEGG R05403; MetaNetX MNXR109551.
- GSH + 2,2-Dichlorooxirane <-> H+ + Cl- + 2-(S-Glutathionyl)acetyl chloride in the cytosol. 1,1-dichloroethylene-epoxide:glutathione S-(chloroepoxyethyl)transferase [2-(S-glutathionyl)acetyl-chloride-forming] (EC 2.5.1.18), encoded by GJPNBCKF_00565. KEGG R07092; MetaNetX MNXR110800.
- GSH + Chloroacetyl chloride <-> H+ + Cl- + S-(2-Chloroacetyl)glutathione in the cytosol. chloroacetyl-chloride:glutathione S-chloroacetyltransferase (EC 2.5.1.18), encoded by GJPNBCKF_00565. KEGG R07093; MetaNetX MNXR110801.
- GSH + TCE <-> H+ + Cl- + DCVG in the cytosol. trichloroethene:glutathione S-(1,2-dichlorovinyl)transferase (EC 2.5.1.18), encoded by GJPNBCKF_00565. KEGG R07100; MetaNetX MNXR110808.
- GSH + 2-(S-Glutathionyl)acetyl chloride <-> H+ + Cl- + 2-(S-Glutathionyl)acetyl glutathione in the cytosol. 2-(S-glutathionyl)acetyl-chloride:glutathione 2-(S-glutathionyl)acetyltransferase (EC 2.5.1.18), encoded by GJPNBCKF_00565. KEGG R07094; MetaNetX MNXR110802.
- GSH + (1R,2S)-Naphthalene epoxide <-> (1R)-Hydroxy-(2R)-glutathionyl-1,2-dihydronaphthalene in the cytosol. (1R)-hydroxy-(2R)-glutathionyl-1,2-dihydronaphthalene glutathione-lyase (epoxide-forming) (EC 2.5.1.18), encoded by GJPNBCKF_00565. KEGG R07002; MetaNetX MNXR110715.
- GSH + (1S,2R)-Naphthalene epoxide <-> (1R)-Glutathionyl-(2R)-hydroxy-1,2-dihydronaphthalene in the cytosol. (1R)-glutathionyl-(2R)-hydroxy-1,2-dihydronaphthalene glutathione-lyase (epoxide-forming) (EC 2.5.1.18), encoded by GJPNBCKF_00565. KEGG R07003; MetaNetX MNXR110716.
- GSH + (1S,2R)-Naphthalene epoxide <-> (1S)-Hydroxy-(2S)-glutathionyl-1,2-dihydronaphthalene in the cytosol. (1S)-hydroxy-(2S)-glutathionyl-1,2-dihydronaphthalene glutathione-lyase (epoxide-forming) (EC 2.5.1.18), encoded by GJPNBCKF_00565. KEGG R07004; MetaNetX MNXR110717.
- GSH + 1-Nitronaphthalene-7,8-oxide <-> 1-Nitro-7-hydroxy-8-glutathionyl-7,8-dihydronaphthalene in the cytosol. 1-nitro-7-hydroxy-8-glutathionyl-7,8-dihydronaphthalene glutathione-lyase (epoxide-forming) (EC 2.5.1.18), encoded by GJPNBCKF_00565. KEGG R07023; MetaNetX MNXR110735.
- GSH + 1-Nitronaphthalene-7,8-oxide <-> 1-Nitro-7-glutathionyl-8-hydroxy-7,8-dihydronaphthalene in the cytosol. 1-nitro-7-glutathionyl-8-hydroxy-7,8-dihydronaphthalene glutathione-lyase (epoxide-forming) (EC 2.5.1.18), encoded by GJPNBCKF_00565. KEGG R07024; MetaNetX MNXR110736.
- GSH + 1-Nitronaphthalene-5,6-oxide <-> 1-Nitro-5-hydroxy-6-glutathionyl-5,6-dihydronaphthalene in the cytosol. 1-nitro-5-hydroxy-6-glutathionyl-5,6-dihydronaphthalene glutathione-lyase (epoxide-forming) (EC 2.5.1.18), encoded by GJPNBCKF_00565. KEGG R07025; MetaNetX MNXR110737.
- GSH + 1-Nitronaphthalene-5,6-oxide <-> 1-Nitro-5-glutathionyl-6-hydroxy-5,6-dihydronaphthalene in the cytosol. 1-nitro-5-glutathionyl-6-hydroxy-5,6-dihydronaphthalene glutathione-lyase (epoxide-forming) (EC 2.5.1.18), encoded by GJPNBCKF_00565. KEGG R07026; MetaNetX MNXR110738.
- GSH + Bromobenzene-3,4-oxide <-> 3,4-Dihydro-3-hydroxy-4-S-glutathionyl bromobenzene in the cytosol. 3,4-dihydro-3-hydroxy-4-S-glutathionyl bromobenzene glutathione-lyase (epoxide-forming) (EC 2.5.1.18), encoded by GJPNBCKF_00565. KEGG R07069; MetaNetX MNXR110777.
- GSH + Bromobenzene-2,3-oxide <-> 2,3-Dihydro-2-S-glutathionyl-3-hydroxy bromobenzene in the cytosol. 2,3-dihydro-2-S-glutathionyl-3-hydroxy bromobenzene glutathione-lyase (epoxide-forming) (EC 2.5.1.18), encoded by GJPNBCKF_00565. KEGG R07070; MetaNetX MNXR110778.
- GSH + Benzo[a]pyrene-4,5-oxide <-> 4,5-Dihydro-4-hydroxy-5-S-glutathionyl-benzo[a]pyrene in the cytosol. 4,5-dihydro-4-hydroxy-5-S-glutathionyl-benzo[a]pyrene glutathione-lyase (epoxide-forming) (EC 2.5.1.18), encoded by GJPNBCKF_00565. KEGG R07083; MetaNetX MNXR110791.
- GSH + Benzo[a]pyrene-7,8-diol <-> H2O + 7,8-Dihydro-7-hydroxy-8-S-glutathionyl-benzo[a]pyrene in the cytosol. 7,8-dihydro-7-hydroxy-8-S-glutathionyl-benzo[a]pyrene hydrolase (EC 2.5.1.18), encoded by GJPNBCKF_00565. KEGG R07084; MetaNetX MNXR110792.
- GSH + Benzo[a]pyrene-cis-7,8-dihydrodiol <-> H2O + 7,8-Dihydro-7-hydroxy-8-S-glutathionyl-benzo[a]pyrene in the cytosol. 7,8-dihydro-7-hydroxy-8-S-glutathionyl-benzo[a]pyrene hydrolase (EC 2.5.1.18), encoded by GJPNBCKF_00565.
- GSH + 1,2-Dibromoethane <-> H+ + 2 HBr + Glutathione episulfonium ion in the cytosol. 1,2-dibromoethane:glutathione ethylenetransferase (episulfonium-forming) (EC 2.5.1.18), encoded by GJPNBCKF_00565. KEGG R07113; MetaNetX MNXR110821.
- GSH + 2-Bromoacetaldehyde <-> H+ + HBr + S-(Formylmethyl)glutathione in the cytosol. 2-bromoacetaldehyde:glutathione S-(formylmethyl)transferase (EC 2.5.1.18), encoded by GJPNBCKF_00565. KEGG R07116; MetaNetX MNXR110824.
- GSH + RX <-> H+ + HX + R-S-Glutathione in the cytosol. RX:glutathione R-transferase (EC 2.5.1.18), encoded by GJPNBCKF_00565.
- GSH + R-CN <-> H+ + HCN + R-S-Glutathione in the cytosol. R-nitrile:glutathione R-transferase (EC 2.5.1.18), encoded by GJPNBCKF_00565. KEGG R08511; MetaNetX MNXR112054.
- GSH + Aldophosphamide -> H2O + 4-Glutathionyl cyclophosphamide in the cytosol. 4-glutathionyl cyclophosphamide hydrolase (EC 2.5.1.18), encoded by GJPNBCKF_00565. KEGG R08280; MetaNetX MNXR111835.
- GSH + 2,3-Epoxyaflatoxin B1 <-> Aflatoxin B1exo-8,9-epoxide-GSH in the cytosol. glutathione-S-transferase (EC 2.5.1.18), encoded by GJPNBCKF_00565.
- H+ + NADH + 5-Methylmaleylacetate -> NAD + 2-Methyl-3-oxoadipate in the cytosol. maleylacetate reductase (EC 1.3.1.32), encoded by GJPNBCKF_00715 or GJPNBCKF_02933 or GJPNBCKF_03039 or GJPNBCKF_03333 or GJPNBCKF_03409 or GJPNBCKF_03979 or GJPNBCKF_04011 or GJPNBCKF_04182.

Genes: GJPNBCKF_00715, GJPNBCKF_02933, GJPNBCKF_03039, GJPNBCKF_03333, GJPNBCKF_03409, GJPNBCKF_03979, GJPNBCKF_04011, GJPNBCKF_04182, GJPNBCKF_01914, GJPNBCKF_00565